Skeletal Muscle ['T1(81384)'] (ACabbia/tissueModels-distance): Sphingolipid metabolism
Organism: an organism or community that the file does not name
31 reactions and 35 genes.
The model file names no subsystems; reactions are grouped by the subsystem or pathway that their identifiers have in BiGG, VMH, KEGG or MetaCyc, so a group may be only a fragment of its pathway.

reaction | equation | compartment | EC | gene rule | PMID
Galactocerebrosidase | N-acyl-beta-D-galactosylsphingosine + H2O => N-acylsphingosine + D-galactose | lysosome | - | HGNC:4115 | -
N-acylsphingosine amidohydrolase | N-acylsphingosine + H2O => fatty acid anion + sphingosine(1+) | lysosome | - | HGNC:735 | -
Beta-1,4 N-acetylgalactosaminyltransferase | beta-D-galactosyl-(1->4)-beta-D-glucosyl-(1<->1)-N-acylsphingosine + UDP-N-acetyl-D-galactosamine(2-) => GA2 + H+ + UDP(3-) | Golgi apparatus | - | HGNC:4117 | -
Beta-1,3-galactosyltransferase 4 | GA2 + UDP-D-galactose(2-) => gibberellin A1(1-) + H+ + UDP(3-) | Golgi apparatus | - | HGNC:919 | -
CMP-N-acetylneuraminate-beta-galactosamide-alpha-2,3-sialyltransferase, Golgi apparatus | CMP-N-acetyl-beta-neuraminate(2-) + gibberellin A1(1-) => CMP(2-) + alpha-Neu5Ac-(2->3)-beta-D-Gal-(1->3)-beta-D-GalNAc-(1->4)-beta-D-Gal-(1->4)-beta-D-Glc-(1<->1')-Cer | Golgi apparatus | - | HGNC:10863 | -
Alpha-N-acetylgalactosaminide alpha-2,6-sialyltransferase 3 | CMP-N-acetyl-beta-neuraminate(2-) + alpha-Neu5Ac-(2->3)-beta-D-Gal-(1->3)-beta-D-GalNAc-(1->4)-beta-D-Gal-(1->4)-beta-D-Glc-(1<->1')-Cer => CMP(2-) + alpha-N-acetylneuraminosyl-(2->3)-beta-D-galactosyl-(1->3)-N-acetyl-beta-D-galactosaminyl-(1->4)-[alpha-N-acetylneuraminosyl-(2->3)]-beta-D-galactosyl-(1->4)-beta-D-glucosyl-(1<->1')-N-acylsphingosine | Golgi apparatus | - | HGNC:19342 or HGNC:19343 or HGNC:23364 | -
Beta-galactoside alpha-2,3-sialyltransferase | CMP-N-acetyl-beta-neuraminate(2-) + alpha-N-acetylneuraminosyl-(2->3)-beta-D-galactosyl-(1->3)-N-acetyl-beta-D-galactosaminyl-(1->4)-[alpha-N-acetylneuraminosyl-(2->3)]-beta-D-galactosyl-(1->4)-beta-D-glucosyl-(1<->1')-N-acylsphingosine => CMP(2-) + alpha-Neu5Ac-(2->8)-alpha-Neu5Ac-(2->3)-beta-Gal-(1->3)-beta-GalNAc-(1->4)-[alpha-Neu5Ac-(2->3)]-beta-Gal-(1->4)-beta-Glc-(1<->1')-Cer | Golgi apparatus | - | HGNC:17827 | -
Glucosylceramidase | D-glucosyl-N-acylsphingosine + H2O => N-acylsphingosine + D-glucopyranose | cytoplasm | - | HGNC:4177 | -
Ceramide kinase | ATP(4-) + N-acylsphingosine => ADP(3-) + N-acylsphingosine 1-phosphate(2-) + H+ | cytoplasm | - | HGNC:19256 | -
Sphingomyelin synthase (homo sapiens) | N-acylsphingosine + H+ + phosphatidylcholine => diglyceride + sphingomyelin d18:1(1+) | cytoplasm | - | HGNC:29799 | -
Beta-galactosidase | beta-D-galactosyl-(1->4)-beta-D-glucosyl-(1<->1)-N-acylsphingosine + H2O => D-galactose + D-glucosyl-N-acylsphingosine | lysosome | - | (HGNC:4122 and HGNC:4298 and HGNC:7758 and HGNC:9251) or (HGNC:4298 and HGNC:9251) | -
Glucosylceramidase | D-glucosyl-N-acylsphingosine + H2O => N-acylsphingosine + D-glucopyranose | lysosome | - | HGNC:4177 | -
serine C-palmitoyltransferase | H+ + palmitoyl-CoA(4-) + L-serine => 3-dehydrosphinganinium(1+) + CO2 + coenzyme A(4-) | cytoplasm | 2.3.1.50 | HGNC:11277 and HGNC:11278 and HGNC:16253 | -
3-Dehydrosphinganine reductase | 3-dehydrosphinganinium(1+) + H+ + NADPH(4-) => NADP(3-) + sphinganine(1+) | cytoplasm | 1.1.1.102 | HGNC:4021 | -
dihydroceramide desaturase | dihydroceramide + NADP(3-) => N-acylsphingosine + H+ + NADPH(4-) | cytoplasm | - | HGNC:13709 or HGNC:13709 or HGNC:20113 | -
hexadecanal:NADP+ delta2-oxidoreductase EC:1.3.1.27 | Hexadecenal + H+ + NADPH(4-) => hexadecanal + NADP(3-) | cytoplasm | - | - | -
dihydrosphingosine N-acyltransferase | fatty acyl-CoA + sphinganine(1+) => coenzyme A(4-) + dihydroceramide + 5 H+ | cytoplasm | - | - | -
dihydroceramide desaturase | dihydroceramide + FAD => N-acylsphingosine + FADH2(2-) | cytoplasm | - | HGNC:13709 or HGNC:13709 or HGNC:20113 | -
sphingolipid long chain base kinase (sphinganine) | ATP(4-) + sphinganine(1+) => ADP(3-) + H+ + sphinganine 1-phosphate(1-) | cytoplasm | 2.7.1.91 | HGNC:11240 or HGNC:18859 | -
3-sn-phosphatidate phosphohydrolase Sphingolipid metabolism EC:3.1.3.4 | H2O + sphinganine 1-phosphate(1-) => phosphate + sphinganine(1+) | cytoplasm | - | HGNC:17720 or HGNC:19953 or HGNC:9228 or HGNC:9229 or HGNC:9230 | -
Sphingosine-1-phosphate lyase | H2O + sphingosine 1-phosphate(1-) => O-phosphonatoethanaminium(1-) + H+ + palmitate | endoplasmic reticulum | - | HGNC:10817 | -
Lactosylceramide alpha-2,3-sialyltransferase, Golgi apparatus | CMP-N-acetyl-beta-neuraminate(2-) + beta-D-galactosyl-(1->4)-beta-D-glucosyl-(1<->1)-N-acylsphingosine => CMP(2-) + alpha-N-acetylneuraminosyl-(2->3)-beta-D-galactosyl-(1->4)-beta-D-glucosyl-(1<->1')-N-acylsphingosine(1-) + H+ | Golgi apparatus | - | HGNC:10872 | -
Beta-1,4 N-acetylgalactosaminyltransferase | alpha-N-acetylneuraminosyl-(2->3)-beta-D-galactosyl-(1->4)-beta-D-glucosyl-(1<->1')-N-acylsphingosine(1-) + UDP-N-acetyl-D-galactosamine(2-) => beta-D-GalNAc-(1->4)-[alpha-Neu5Ac-(2->3)]-beta-D-Gal-(1->4)-beta-D-Glc-(1<->1')-Cer(1-) + H+ + UDP(3-) | Golgi apparatus | - | HGNC:4117 | -
Beta-1,3-galactosyltransferase 4 | beta-D-GalNAc-(1->4)-[alpha-Neu5Ac-(2->3)]-beta-D-Gal-(1->4)-beta-D-Glc-(1<->1')-Cer(1-) + UDP-D-galactose(2-) => alpha-N-acetylneuraminosyl-(2->3)-[beta-D-galactosyl-(1->3)-N-acetyl-beta-D-galactosaminyl-(1->4)]-beta-D-galactosyl-(1->4)-beta-D-glucosyl-(1<->1')--N-acylsphingosine + UDP(3-) | Golgi apparatus | - | HGNC:919 | -
CMP-N-acetylneuraminate-beta-galactosamide-alpha-2,3-sialyltransferase, Golgi apparatus | CMP-N-acetyl-beta-neuraminate(2-) + alpha-N-acetylneuraminosyl-(2->3)-[beta-D-galactosyl-(1->3)-N-acetyl-beta-D-galactosaminyl-(1->4)]-beta-D-galactosyl-(1->4)-beta-D-glucosyl-(1<->1')--N-acylsphingosine => CMP(2-) + alpha-N-acetylneuraminosyl-(2->3)-beta-D-galactosyl-(1->3)-N-acetyl-beta-D-galactosaminyl-(1->4)-[alpha-N-acetylneuraminosyl-(2->3)]-beta-D-galactosyl-(1->4)-beta-D-glucosyl-(1<->1')-N-acylsphingosine | Golgi apparatus | - | HGNC:10863 | -
sphingomyelin phosphodiesterase 3, neutral membrane (neutral sphingomyelinase II) | H2O + sphingomyelin d18:1(1+) => choline phosphate(1-) + N-acylsphingosine + 2 H+ | Golgi apparatus | - | HGNC:14240 or HGNC:23764 or HGNC:32949 | -
sphingosine kinase 2 | ATP(4-) + sphingosine(1+) => ADP(3-) + H+ + sphingosine 1-phosphate(1-) | cytoplasm | 2.7.1.91 | HGNC:11240 or HGNC:18859 | -
sphinganine-1-phosphate palmitaldehyde-lyase Sphingolipid metabolism EC:4.1.2.27 | sphingosine 1-phosphate(1-) => Hexadecenal + O-phosphonatoethanaminium(1-) | cytoplasm | - | HGNC:10817 | -
Ceramide glucosyltransferase | N-acylsphingosine + UDP-D-glucose(2-) => D-glucosyl-N-acylsphingosine + H+ + UDP(3-) | endoplasmic reticulum | - | HGNC:12524 | -
S-Adenosyl-L-methionine:methylethanolamine phosphate N-methyltransferase Glycerophospholipid metabolism EC:2.1.1.103 | N-methylethanolaminium phosphate(1-) + S-adenosyl-L-methionine <=> N,N-dimethylethanolamine phosphate + S-adenosyl-L-homocysteine + 2 H+ | cytoplasm | 2.1.1.103 | - | -
S-Adenosyl-L-methionine:phosphodimethylethanolamine N-methyltransferase Glycerophospholipid metabolism EC:2.1.1.103 | N,N-dimethylethanolamine phosphate + S-adenosyl-L-methionine <=> S-adenosyl-L-homocysteine + choline phosphate(1-) | cytoplasm | 2.1.1.103 | - | -